Pathway: Biosynthesis of nucleotide sugars - Methanobrevibacter sp. TLL-48-HuF1
KEGG pathway metv01250
Organism: Methanobrevibacter sp. TLL-48-HuF1 (Prokaryotes > Archaea > Methanobacteriota > Methanobrevibacter)
Projected from a reference pathway through KEGG orthologs, so not all of it need apply to this organism.
Class: Pathway map

[dTDP-L-Rha biosynthesis, Glc-1P => dTDP-L-Rha (module M00793, complete in this genome)]
(1) D-Glucose 1-phosphate => dTDP-glucose. dTTP + D-Glucose 1-phosphate <=> Diphosphate + dTDP-glucose (R02328, EC 2.7.7.24). Catalysed by glucose-1-phosphate thymidylyltransferase: rfbA (K4897_04785); UDP-N-acetylglucosamine diphosphorylase / glucose-1-phosphate thymidylyltransferase / UDP-N-acetylgalactosamine diphosphorylase / glucosamine-1-phosphate N-acetyltransferase / galactosamine-1-phosphate N-acetyltransferase: K4897_03855.
(2) dTDP-glucose => dTDP-4-oxo-6-deoxy-D-glucose. dTDP-glucose <=> dTDP-4-oxo-6-deoxy-D-glucose + H2O (R06513, EC 4.2.1.46). Catalysed by dTDP-glucose 4,6-dehydratase: rfbB (K4897_04775).
(3) dTDP-4-oxo-6-deoxy-D-glucose <=> dTDP-4-dehydro-beta-L-rhamnose (R06514, EC 5.1.3.13). Catalysed by dTDP-4-dehydrorhamnose 3,5-epimerase: rfbC (K4897_04780).
(4) dTDP-4-dehydro-beta-L-rhamnose => dTDP-L-rhamnose. dTDP-L-rhamnose + NADP+ <=> dTDP-4-dehydro-beta-L-rhamnose + NADPH + H+ (R02777, EC 1.1.1.133). Catalysed by dTDP-4-dehydrorhamnose reductase: rfbD (K4897_04800).

[UDP-GlcNAc biosynthesis, prokaryotes, Fru-6P => UDP-GlcNAc (module M00909, complete in this genome)]
(1) D-Fructose 6-phosphate => D-Glucosamine 6-phosphate. L-Glutamine + D-Fructose 6-phosphate <=> L-Glutamate + D-Glucosamine 6-phosphate (R00768, EC 2.6.1.16). Catalysed by glutamine---fructose-6-phosphate transaminase (isomerizing): glmS (K4897_08630).
(2) D-Glucosamine 6-phosphate => alpha-D-Glucosamine 1-phosphate. alpha-D-Glucosamine 1-phosphate <=> D-Glucosamine 6-phosphate (R02060, EC 5.4.2.10). Catalysed by phosphoglucosamine mutase: glmM (K4897_03860).
(3) alpha-D-Glucosamine 1-phosphate => N-Acetyl-alpha-D-glucosamine 1-phosphate. Acetyl-CoA + alpha-D-Glucosamine 1-phosphate <=> CoA + N-Acetyl-alpha-D-glucosamine 1-phosphate (R05332, EC 2.3.1.157). Catalysed by UDP-N-acetylglucosamine diphosphorylase / glucose-1-phosphate thymidylyltransferase / UDP-N-acetylgalactosamine diphosphorylase / glucosamine-1-phosphate N-acetyltransferase / galactosamine-1-phosphate N-acetyltransferase: K4897_03855.
(4) N-Acetyl-alpha-D-glucosamine 1-phosphate => UDP-N-acetyl-alpha-D-glucosamine. UTP + N-Acetyl-alpha-D-glucosamine 1-phosphate <=> Diphosphate + UDP-N-acetyl-alpha-D-glucosamine (R00416, EC 2.7.7.23). Catalysed by UDP-N-acetylglucosamine diphosphorylase / glucose-1-phosphate thymidylyltransferase / UDP-N-acetylgalactosamine diphosphorylase / glucosamine-1-phosphate N-acetyltransferase / galactosamine-1-phosphate N-acetyltransferase: K4897_03855.

[UDP-ManNAcA biosynthesis, UDP-GlcNAc => UDP-ManNAcA (module M01014, complete in this genome)]
(1) UDP-N-acetyl-alpha-D-glucosamine <=> UDP-N-acetyl-D-mannosamine (R00420, EC 5.1.3.14). Catalysed by UDP-N-acetylglucosamine 2-epimerase (non-hydrolysing): wecB (K4897_07215).
(2) UDP-N-acetyl-D-mannosamine => UDP-N-acetyl-D-mannosaminouronate. UDP-N-acetyl-D-mannosamine + 2 NAD+ + H2O <=> UDP-N-acetyl-D-mannosaminouronate + 2 NADH + 2 H+ (R03317, EC 1.1.1.336). Catalysed by UDP-N-acetyl-D-mannosaminuronic acid dehydrogenase: K4897_04805, K4897_08860.

[UDP-Galf biosynthesis, UDP-Glc => UDP-Galf (module M01004, complete in this genome)]
(1) UDP-glucose <=> UDP-alpha-D-galactose (R00291, EC 5.1.3.2). Catalysed by UDP-glucose 4-epimerase: galE (K4897_00045), K4897_02150.
(2) UDP-alpha-D-galactose <=> UDP-alpha-D-galactofuranose (R00505, EC 5.4.99.9). Catalysed by UDP-galactopyranose mutase: glf (K4897_08360).

[CMP-Pse5Ac7Ac biosynthesis, UDP-GlcNAc => CMP-Pse5Ac7Ac (module M01007, partly present)]
(1) UDP-N-acetyl-alpha-D-glucosamine => UDP-2-acetamido-2,6-dideoxy-beta-L-arabino-hexos-4-ulose. UDP-N-acetyl-alpha-D-glucosamine <=> UDP-2-acetamido-2,6-dideoxy-beta-L-arabino-hexos-4-ulose + H2O (R09697, EC 4.2.1.115). Catalysed by UDP-N-acetylglucosamine 4,6-dehydratase: pseB (K4897_08525).
(2) UDP-2-acetamido-2,6-dideoxy-beta-L-arabino-hexos-4-ulose => UDP-4-amino-4,6-dideoxy-N-acetyl-beta-L-altrosamine. Reaction R09825. No gene is listed for this step.
(3) UDP-4-amino-4,6-dideoxy-N-acetyl-beta-L-altrosamine => UDP-2,4-bis(acetamido)-2,4,6-trideoxy-beta-L-altropyranose. Reaction R09842. No gene is listed for this step.
(4) UDP-2,4-bis(acetamido)-2,4,6-trideoxy-beta-L-altropyranose => 2,4-Bis(acetamido)-2,4,6-trideoxy-beta-L-altropyranose. UDP-2,4-bis(acetamido)-2,4,6-trideoxy-beta-L-altropyranose + H2O <=> 2,4-Bis(acetamido)-2,4,6-trideoxy-beta-L-altropyranose + UDP (R09834, EC 3.6.1.57). Catalysed by UDP-2,4-diacetamido-2,4,6-trideoxy-beta-L-altropyranose hydrolase: K4897_08540.
(5) 2,4-Bis(acetamido)-2,4,6-trideoxy-beta-L-altropyranose => Pseudaminic acid. 2,4-Bis(acetamido)-2,4,6-trideoxy-beta-L-altropyranose + Phosphoenolpyruvate + H2O <=> Pseudaminic acid + Orthophosphate (R09841, EC 2.5.1.97). Catalysed by pseudaminic acid synthase: pseI (K4897_08545).
(6) Pseudaminic acid => CMP-pseudaminic acid. Reaction R09843. No gene is listed for this step.

[UDP-GalNAc biosynthesis, Fru-6P => UDP-GalNAc (module M01002, partly present)]
(1) D-Fructose 6-phosphate => D-Glucosamine 6-phosphate. Reaction R00768 (glmS), as in step 1 of module M00909.
(2) D-Glucosamine 6-phosphate <=> D-Galactosamine 6-phosphate. Reaction R12220. No gene is listed for this step.
(3) D-Galactosamine 6-phosphate => alpha-D-Galactosamine 1-phosphate. Reaction R12221. No gene is listed for this step.
(4) alpha-D-Galactosamine 1-phosphate => N-Acetyl-alpha-D-galactosamine 1-phosphate. Acetyl-CoA + alpha-D-Galactosamine 1-phosphate <=> CoA + N-Acetyl-alpha-D-galactosamine 1-phosphate (R12242, EC 2.3.1.276). Catalysed by UDP-N-acetylglucosamine diphosphorylase / glucose-1-phosphate thymidylyltransferase / UDP-N-acetylgalactosamine diphosphorylase / glucosamine-1-phosphate N-acetyltransferase / galactosamine-1-phosphate N-acetyltransferase: K4897_03855.
(5) N-Acetyl-alpha-D-galactosamine 1-phosphate => UDP-N-acetyl-D-galactosamine. UTP + N-Acetyl-alpha-D-galactosamine 1-phosphate <=> Diphosphate + UDP-N-acetyl-D-galactosamine (R10183, EC 2.7.7.83). Catalysed by UDP-N-acetylglucosamine diphosphorylase / glucose-1-phosphate thymidylyltransferase / UDP-N-acetylgalactosamine diphosphorylase / glucosamine-1-phosphate N-acetyltransferase / galactosamine-1-phosphate N-acetyltransferase: K4897_03855.

[UDP-Glc biosynthesis, Glc => UDP-Glc (module M00549, partly present)]
(1) alpha-D-Glucose => alpha-D-Glucose 6-phosphate. Reaction R01786 or R02189. No gene is listed for this step.
(2) alpha-D-Glucose 6-phosphate => D-Glucose 1-phosphate. D-Glucose 1-phosphate <=> alpha-D-Glucose 6-phosphate (R00959, EC 5.4.2.2). Catalysed by phosphomannomutase / phosphoglucomutase: glmM (K4897_03815).
(3) D-Glucose 1-phosphate => UDP-glucose. UTP + D-Glucose 1-phosphate <=> Diphosphate + UDP-glucose (R00289, EC 2.7.7.9). Catalysed by UTP--glucose-1-phosphate uridylyltransferase: galU (K4897_08915).

[Further reactions]
  D-Mannose 6-phosphate <=> D-Mannose 1-phosphate (R01818, EC 5.4.2.8). Catalysed by phosphomannomutase / phosphoglucomutase: glmM.
  UDP-glucose => UDP-glucuronate. UDP-glucose + H2O + 2 NAD+ <=> UDP-glucuronate + 2 NADH + 2 H+ (R00286, EC 1.1.1.22). Catalysed by UDPglucose 6-dehydrogenase: K4897_08940.
  UDP-L-arabinose <=> UDP-L-arabinofuranose (R09009, EC 5.4.99.9). Catalysed by UDP-galactopyranose mutase: glf.

[Modules complete in this genome]
  dTDP-L-Rha biosynthesis, Glc-1P => dTDP-L-Rha (M00793)
  UDP-GlcNAc biosynthesis, prokaryotes, Fru-6P => UDP-GlcNAc (M00909)
  UDP-ManNAcA biosynthesis, UDP-GlcNAc => UDP-ManNAcA (M01014)
  UDP-Galf biosynthesis, UDP-Glc => UDP-Galf (M01004)
